AGORA2 Staphylococcus epidermidis NIHLM031: Glycolysis/gluconeogenesis
Organism: Staphylococcus epidermidis NIHLM031
31 reactions and 56 genes.

reaction | equation | compartment | EC | gene rule | PMID
ALCD2x: alcohol dehydrogenase (ethanol) | Ethanol + NAD+ <-> Acetaldehyde + H+ + NADH | cytosol | 1.1.1.1, 1.1.1.71 | (HMPREF9980_RS02890 or WP_002501537.1 or WP_002500882.1 or WP_001829310.1) or (HMPREF9980_RS02890 or WP_002501537.1 or WP_002500882.1 or WP_001829310.1) | -
ALDD2x: Aldehyde Dehydrogenase (Acetaldehyde, NAD) | Acetaldehyde + H2O + NAD+ -> Acetate + 2 H+ + NADH | cytosol | 1.2.1.3, 1.2.1.5 | WP_002501526.1 or HMPREF9980_RS01935 or WP_002458718.1 or WP_002458566.1 or HMPREF9980_RS01360 or WP_002501529.1 | -
ACS: Acetyl Coenzyme A Synthetase | Acetate + ATP + CoA -> Acetyl-CoA + AMP + Diphosphate | cytosol | 6.2.1.1 | - | -
PDHbr: pyruvate dehydrogenase (dihydrolipoamide) reversible | S-Acetyldihydrolipoamide + CoA <-> Acetyl-CoA + dihydrolipoamide | cytosol | 2.3.1.12 | HMPREF9980_RS10500 or HMPREF9980_RS05000 | -
PDHc: pyruvate dehydrogenase (dihydrolipoamide dehydrogenase) | dihydrolipoamide + NAD+ -> H+ + lipoamide + NADH | cytosol | 1.8.1.4 | HMPREF9980_RS07815 or WP_002501473.1 or HMPREF9980_RS10495 or HMPREF9980_RS05015 or HMPREF9980_RS02840 | -
THMPPC: Thiamin diphosphate carboxylase | Acetaldehyde + Thiamine diphosphate <-> Hydroxy ethyl Thiamin diphosphate | cytosol | - | (WP_002496635.1 or HMPREF9980_RS03730) or (WP_002496635.1 or HMPREF9980_RS03730) | -
ALDD8x: aldehyde dehydrogenase D glyceraldehyde NAD | D-Glyceraldehyde + H2O + NAD+ -> D-glycerate + 2 H+ + NADH | cytosol | - | HMPREF9980_RS01935 or WP_002458718.1 or WP_002501526.1 or WP_002501529.1 or WP_002458566.1 or HMPREF9980_RS01360 | -
ENO: Enolase | D-Glycerate 2-phosphate <-> H2O + Phosphoenolpyruvate | cytosol | 4.2.1.11 | 979214.3.1091_3.peg | -
PYK: Pyruvate Kinase | ADP + H+ + Phosphoenolpyruvate -> ATP + Pyruvate | cytosol | 2.7.1.40 | 979214.3.3_36.peg | -
LDH_L: L-Lactate Dehydrogenase | L-lactate + NAD+ <-> H+ + NADH + Pyruvate | cytosol | 1.1.1.27 | (HMPREF9980_RS04215 or WP_002458258.1) or (HMPREF9980_RS04215 or WP_002458258.1) | -
PPDK: Pyruvate,phosphate dikinase. | ATP + phosphate + Pyruvate -> AMP + H+ + Phosphoenolpyruvate + Diphosphate | cytosol | 2.7.9.1 | WP_002501340.1 or HMPREF9980_RS04155 | -
FRUK: fructose-1-phosphate kinase | ATP + D-Fructose 1-phosphate -> ADP + D-Fructose 1,6-bisphosphate + H+ | cytosol | 2.7.1.56 | (WP_002457632.1 or HMPREF9980_RS06225) and (HMPREF9980_RS09150 or WP_002447344.1) | -
FBA: Fructose-Bisphosphate Aldolase | D-Fructose 1,6-bisphosphate <-> Dihydroxyacetone phosphate + Glyceraldehyde 3-phosphate | cytosol | 4.1.2.13 | 979214.3.1593_4.peg or 979214.3.2196_5.peg | -
TPI: Triose-Phosphate Isomerase | Dihydroxyacetone phosphate <-> Glyceraldehyde 3-phosphate | cytosol | 5.3.1.1 | 979214.3.1093_45.peg | -
GAPD: Glyceraldehyde-3-Phosphate Dehydrogenase | Glyceraldehyde 3-phosphate + NAD+ + phosphate <-> 3-Phospho-D-glyceroyl phosphate + H+ + NADH | cytosol | 1.2.1.12, 1.2.1.59 | - | -
ACYP: Acylphosphatase | 3-Phospho-D-glyceroyl phosphate + H2O -> 3-Phospho-D-glycerate + H+ + phosphate | cytosol | 3.6.1.7 | HMPREF9980_RS08335 | -
PGK: Phosphoglycerate Kinase | 3-Phospho-D-glycerate + ATP <-> 3-Phospho-D-glyceroyl phosphate + ADP | cytosol | 2.7.2.3 | 979214.3.1094_30.peg | -
DPGM: Diphosphoglyceromutase | 3-Phospho-D-glyceroyl phosphate <-> 2,3-bisphosphonato-D-glycerate(5-) + H+ | cytosol | 5.4.2.4 | HMPREF9980_RS02440 | -
GAPD_NADP: D-Glyceraldehyde-3-phosphate:NADP+ oxidoreductase(phosphorylating) | Glyceraldehyde 3-phosphate + NADP+ + phosphate <-> 3-Phospho-D-glyceroyl phosphate + H+ + NADPH | cytosol | 1.2.1.13, 1.2.1.59 | 979214.3.187_15.peg or 979214.3.2080_12.peg | -
PGM: Phosphoglycerate Mutase | D-Glycerate 2-phosphate <-> 3-Phospho-D-glycerate | cytosol | 5.4.2.1, 5.4.2.11, 5.4.2.12 | 979214.3.1092_34.peg or 979214.3.1922_33.peg | -
FBP: Fructose-Bisphosphatase | D-Fructose 1,6-bisphosphate + H2O -> D-Fructose 6-phosphate + phosphate | cytosol | 3.1.3.11 | 979214.3.1992_9.peg | -
G6PI3: beta-D-Glucose 6-phosphate ketol-isomerase | beta-D-glucose 6-phosphate <-> D-Fructose 6-phosphate | cytosol | 5.3.1.9 | EQW00_RS09345 or HMPREF9980_RS07075 | -
PFK: Phosphofructokinase | ATP + D-Fructose 6-phosphate -> ADP + D-Fructose 1,6-bisphosphate + H+ | cytosol | 2.7.1.11 | 979214.3.4_22.peg | -
PGI: Glucose-6-Phosphate Isomerase | D-Glucose 6-phosphate <-> D-Fructose 6-phosphate | cytosol | 5.3.1.9 | 979214.3.997_27.peg | -
GALM1r: aldose 1-epimerase (glucose), reversible | beta D-glucose <-> D-glucose | cytosol | 5.1.3.3 | HMPREF9980_RS09270 | -
HEX1: Hexokinase (D-Glucose:ATP) | ATP + D-glucose -> ADP + D-Glucose 6-phosphate + H+ | cytosol | 2.7.1.1, 2.7.1.2 | HMPREF9980_RS07660 or WP_002496885.1 | -
G6PI: alpha-D-Glucose 6-phosphate ketol-isomerase | D-Glucose 6-phosphate <-> beta-D-glucose 6-phosphate | cytosol | 5.3.1.9 | HMPREF9980_RS07075 or EQW00_RS09345 | -
PGMT: Phosphoglucomutase | D-Glucose 1-phosphate <-> D-Glucose 6-phosphate | cytosol | 5.4.2.2, 5.4.2.5, 5.4.2.8 | WP_002501513.1 | -
HEXb: ATPD-glucose 6-phosphotransferase | ATP + beta D-glucose -> ADP + beta-D-glucose 6-phosphate + H+ | cytosol | 2.7.1.1 | WP_002496885.1 or HMPREF9980_RS07660 | -
PEHL: 3-Phospho-D-erythronate hydro-lyase | 3-Phospho-D-erythronate <-> H2O + Phosphoenol-4-deoxy-3-tetrulosonate | cytosol | - | HMPREF9980_RS09480 or WP_002500842.1 | -
PFK_2: Phosphofructokinase | ATP + D-Tagatose 6-phosphate -> ADP + H+ + D-Tagatose 1,6-biphosphate | cytosol | 2.7.1.11 | ((WP_002447344.1 or HMPREF9980_RS09150) and (WP_002457632.1 or HMPREF9980_RS06225)) or (WP_002446661.1 or HMPREF9980_RS11770) or (WP_002456016.1 or HMPREF9980_RS00900 or HMPREF9980_RS00905) or WP_002501637.1 | -